Organism: Mus musculus
Category: Metabolic

## Summary
A triglyceride (TG, triacylglycerol, TAG, or triacylglyceride) is an ester derived from glycerol and three fatty acids. Triglycerides are the main constituents of body fat in humans and other animals, as well as vegetable fat. They are also present in the blood to enable the bidirectional transference of adipose fat and blood glucose from the liver, and are a major component of human skin oils (Wikipedia). De novo biosynthesis of triglycerides is also known as the phosphatidic acid pathway, and it is mainly associated with the liver and adipose tissue. All membrane-localized enzymes are coloured dark green in the image. First, dihydroxyacetone phosphate (or glycerone phosphate) from glycolysis is used by the cytosolic enzyme glycerol-3-phosphate dehydrogenase [NAD(+)] to synthesize sn-glycerol 3-phosphate. Second, the mitochondrial outer membrane enzyme glycerol-3-phosphate acyltransferase esterifies an acyl-group to the sn-1 position of sn-glycerol 3-phosphate to form 1-acyl-sn-glycerol 3-phosphate (lysophosphatidic acid or LPA). The next three steps are localized to the endoplasmic reticulum membrane. The enzyme 1-acyl-sn-glycerol-3-phosphate acyltransferase converts LPA into phosphatidic acid (1,2-diacyl-sn-glycerol 3-phosphate) by esterifying an acyl-group to the sn-2 position of the glycerol backbone. Next, magnesium-dependent phosphatidate phosphatase catalyzes the conversion of phosphatidic acid into diacylglycerol. Last, the enzyme diacylglycerol O-acyltransferase synthesizes triacylglycerol from diacylglycerol and a fatty acyl-CoA.

## Reactions
1. NADH + Dihydroxyacetone phosphate + Hydrogen Ion => NAD + Glycerol 3-phosphate; enzyme: Glycerol-3-phosphate dehydrogenase [NAD(+)], cytoplasmic (Gpd1)
2. Anteisoheneicosanoyl-CoA + Glycerol 3-phosphate => Coenzyme A + LPA(a-21:0/0:0); enzyme: Glycerol-3-phosphate acyltransferase 1, mitochondrial (Gpam)
3. Transport: LPA(a-21:0/0:0) [Mitochondrial Outer Membrane] => LPA(a-21:0/0:0) [Endoplasmic Reticulum Membrane]
4. Anteisoheneicosanoyl-CoA + LPA(a-21:0/0:0) => Coenzyme A + PA(a-21:0/a-21:0); enzyme: 1-acyl-sn-glycerol-3-phosphate acyltransferase beta (Agpat2)
5. Water + PA(a-21:0/a-21:0) => DG(a-21:0/a-21:0/0:0) + Phosphate; enzyme: Phosphatidate phosphatase LPIN1 (Lpin1)
6. Anteisotridecanoyl-CoA + DG(a-21:0/a-21:0/0:0) => Coenzyme A + TG(a-21:0/a-21:0/a-13:0); enzyme: Diacylglycerol O-acyltransferase 1 (Dgat1)

## Linked pathways
Glycolysis via Dihydroxyacetone phosphate

## Proteins
Diacylglycerol O-acyltransferase 1 (Dgat1, Q9Z2A7); Glycerol-3-phosphate acyltransferase 1, mitochondrial (Gpam, Q61586); Phosphatidate phosphatase LPIN1 (Lpin1, Q91ZP3); 1-acyl-sn-glycerol-3-phosphate acyltransferase beta (Agpat2, Q8K3K7); Glycerol-3-phosphate dehydrogenase [NAD(+)], cytoplasmic (Gpd1, P13707)

## Metabolites
Anteisoheneicosanoyl-CoA; Anteisotridecanoyl-CoA; Coenzyme A; DG(a-21:0/a-21:0/0:0); Dihydroxyacetone phosphate; Glycerol 3-phosphate; Hydrogen Ion; LPA(a-21:0/0:0); NAD; NADH; PA(a-21:0/a-21:0); Phosphate; TG(a-21:0/a-21:0/a-13:0); Water

Pathway: De Novo Triacylglycerol Biosynthesis TG(a-21:0/a-21:0/a-13:0) (SMP0103246, PW104286)